One subsystem of AGORA2 Escherichia albertii TW11588, a genome-scale metabolic model of Escherichia albertii TW11588, version 2.01: 73 reactions and 42 genes.

- 2,3-cyclic UMP(1-) + Water -> 3-UMP(2-) + proton in the cytosol. 2,3-Cyclic UMP 3-nucleotidohydrolase (EC 3.1.4.16), encoded by ESO_RS0119780. MetaNetX MNXR34.
- 2,3-Cyclic CMP + Water -> 3-cmp + proton in the cytosol. 2,3-Cyclic CMP 3-nucleotidohydrolase (EC 3.1.4.16), encoded by ESO_RS0119780. MetaNetX MNXR35.
- 2,3-Cyclic AMP + Water -> 3-AMP(2-) + proton in the cytosol. 2,3-Cyclic AMP 3-nucleotidohydrolase (EC 3.1.4.16), encoded by ESO_RS0119780. MetaNetX MNXR36.
- 2,3-Cyclic GMP + Water -> 3-GMP + proton in the cytosol. 2,3-Cyclic GMP 3-nucleotidohydrolase (EC 3.1.4.16), encoded by ESO_RS0119780. MetaNetX MNXR37.
- AMP + ATP <-> 2 ADP in the cytosol. Adenylate Kinase (EC 2.7.4.3), encoded by 754333.3.3590_17.peg. Rhea 12976; KEGG R00127; MetaNetX MNXR95450.
- AMP + triphosphate(5-) <-> ADP + Diphosphate in the cytosol. adenylate kinase (Inorganic triphosphate) (EC 2.7.4.3), encoded by ESO_RS0116835. MetaNetX MNXR480.
- AMP + GTP <-> ADP + GDP in the cytosol. Adentylate Kinase (GTP) (EC 2.7.4.10, 2.7.4.4), encoded by 754333.3.3590_17.peg. MetaNetX MNXR95452.
- ATP -> 3,5-cyclic AMP(1-) + Diphosphate in the cytosol. Adenylate Cyclase (EC 4.6.1.1), encoded by ESO_RS0117705 or ESO_RS0117705. Rhea 15392; KEGG R00089; MetaNetX MNXR95444.
- ADPribose + Water -> AMP + 2 proton + alpha-D-Ribose 5-phosphate in the cytosol. ADPribose Diphosphatase (EC 3.6.1.13), encoded by ESO_RS0117620. MetaNetX MNXR95480.
- AMP + Water -> Adenine + alpha-D-Ribose 5-phosphate in the cytosol. AMP nucleosidase (EC 3.2.2.4), encoded by ESO_RS0113615. MetaNetX MNXR68363.
- Adenine + Water + proton -> Hypoxanthine + Ammonium in the cytosol. adenine deaminase (EC 3.5.4.2), encoded by ESO_RS0100460. Rhea 23691; KEGG R01244; MetaNetX MNXR95443.
- Water + Hypoxanthine + Nicotinamide adenine dinucleotide -> proton + Nicotinamide adenine dinucleotide - reduced + Xanthine in the cytosol. hypoxanthine dehydrogenase (EC 1.17.1.4), encoded by ESO_RS0118305 or ESO_RS0118300 or ESO_RS0118295. Rhea 24673; KEGG R01768; MetaNetX MNXR100747.
- P(1),P(4)-bis(5-adenosyl) tetraphosphate(4-) + Water -> 2 ADP + 2 proton in the cytosol. Ap4A hydrolase (EC 3.6.1.41), encoded by ESO_RS0106420. MetaNetX MNXR734.
- Water + adenosine 3,5-bismonophosphate(4-) -> AMP + hydrogenphosphate in the cytosol. 3, 5-Bisphosphate Nucleotidase (EC 3.1.3.7, 3.1.3.97), encoded by ESO_RS0110245. Rhea 10043; KEGG R00188; MetaNetX MNXR96321.
- ATP + Cytidine -> ADP + CMP + proton in the cytosol. ATPcytidine 5-Phosphotransferase (EC 2.7.1.213, 2.7.1.48), encoded by ESO_RS0114080. Rhea 24677; KEGG R00513; MetaNetX MNXR97041.
- Cytidine + GTP -> CMP + GDP + proton in the cytosol. cytidine kinase (GTP) (EC 2.7.1.213, 2.7.1.48), encoded by ESO_RS0114080. Rhea 28165; KEGG R00517; MetaNetX MNXR97042.
- ATP + CMP <-> ADP + CDP in the cytosol. Cytidylate Kinase (CMP) (EC 2.7.4.14, 2.7.4.25), encoded by ESO_RS0101025. Rhea 11603; KEGG R00512; MetaNetX MNXR97047.
- AMP + CTP <-> ADP + CDP in the cytosol. adenylate kinase (CTP), encoded by 754333.3.3590_17.peg.
- ATP + CDP <-> ADP + CTP in the cytosol. Nucleoside-Diphosphate Kinase (ATP:CDP) (EC 2.7.4.6), encoded by ESO_RS0101580. Rhea 25240; KEGG R00570; MetaNetX MNXR101936.
- CTP + Water + proton -> Ammonium + UTP in the cytosol. dCTP deaminase (EC 3.5.4.13), encoded by ESO_RS22715. MetaNetX MNXR82167.
- ATP + Ammonium + UTP -> ADP + CTP + 2 proton + hydrogenphosphate in the cytosol. CTP Synthase (NH3) (EC 6.3.4.2), encoded by ESO_RS0118625. Rhea 16600; KEGG R00571; MetaNetX MNXR96944.
- CTP + Reduced thioredoxin -> dCTP + Water + Oxidized thioredoxin in the cytosol. ribonucleoside-triphosphate reductase (CTP) (EC 1.17.4.2), encoded by ESO_RS0110360. KEGG R02022; MetaNetX MNXR104076.
- AMP + dCTP <-> ADP + dCDP in the cytosol. adenylate kinase (dCTP), encoded by 754333.3.3590_17.peg.
- ATP + dCMP <-> ADP + dCDP in the cytosol. Cytidylate Kinase (dCMP) (EC 2.7.4.13, 2.7.4.14, 2.7.4.25), encoded by ESO_RS0101025. Rhea 25097; KEGG R01665; MetaNetX MNXR97053.
- ATP + dCDP <-> ADP + dCTP in the cytosol. Nucleoside-Diphosphate Kinase (ATP:dCDP) (EC 2.7.4.6), encoded by ESO_RS0101580. Rhea 27681; KEGG R02326; MetaNetX MNXR101939.
- dCTP + Water + proton -> dUTP + Ammonium in the cytosol. dCTP deaminase (EC 3.5.4.13), encoded by ESO_RS22715. Rhea 22683; KEGG R02325; MetaNetX MNXR97201.
- AMP + dUTP <-> ADP + dUDP in the cytosol. adenylate kinase (dUTP), encoded by 754333.3.3590_17.peg.
- ATP + dUDP <-> ADP + dUTP in the cytosol. Nucleoside-Diphosphate Kinase (ATP:dUDP) (EC 2.7.4.6), encoded by ESO_RS0101580. Rhea 28585; KEGG R02331; MetaNetX MNXR101938.
- Cytidine + UTP -> CMP + proton + UDP in the cytosol. UTPcytidine 5-phosphotransferase (EC 2.7.1.48), encoded by ESO_RS0114080. MetaNetX MNXR73672.
- ATP + UDP <-> ADP + UTP in the cytosol. Nucleoside-Diphosphate Kinase (ATP:UDP) (EC 2.7.4.6), encoded by 754333.3.341_16.peg. Rhea 25101; KEGG R00156; MetaNetX MNXR101935.
- Reduced thioredoxin + UTP -> dUTP + Water + Oxidized thioredoxin in the cytosol. ribonucleoside-triphosphate reductase (UTP) (EC 1.17.4.2), encoded by ESO_RS0110360. KEGG R02023; MetaNetX MNXR104079.
- AMP + UTP <-> ADP + UDP in the cytosol. Uridine triphosphate:AMP phosphotransferase (EC 2.7.4.10), encoded by 754333.3.3590_17.peg. MetaNetX MNXR73615.
- CDP + Reduced thioredoxin -> dCDP + Water + Oxidized thioredoxin in the cytosol. Ribonucleoside-Diphosphate Reductase (CDP) (EC 1.17.4.1), encoded by (ESO_RS0107770 and ESO_RS0107765 and ESO_RS0107760) or ESO_RS0116350. KEGG R02024; MetaNetX MNXR104064.
- ATP + dGMP <-> ADP + dGDP in the cytosol. Deoxyguanylate Kinase (dGMP:ATP) (EC 2.7.4.12, 2.7.4.13, 2.7.4.8), encoded by ESO_RS0101260. Rhea 12700; KEGG R02090; MetaNetX MNXR97320.
- AMP + dGTP <-> ADP + dGDP in the cytosol. adenylate kinase (dGTP), encoded by 754333.3.3590_17.peg.
- ATP + dGDP <-> ADP + dGTP in the cytosol. Nucleoside-Diphosphate Kinase (ATP:dGDP) (EC 2.7.4.6), encoded by ESO_RS0101580. Rhea 27693; KEGG R01857; MetaNetX MNXR96118.
- ATP + Deoxyuridine -> ADP + dUMP + proton in the cytosol. Deoxyuridine Kinase (ATP:Deoxyuridine) (EC 2.7.1.145, 2.7.1.21), encoded by ESO_RS0103035. Rhea 28209; KEGG R02099; MetaNetX MNXR97817.
- dUMP + 5,10-Methylenetetrahydrofolate -> 7,8-Dihydrofolate + dTMP in the cytosol. Thymidylate Synthase (EC 2.1.1.45), encoded by 754333.3.3931_20.peg. KEGG R02101; MetaNetX MNXR104889.
- ATP + dTMP -> ADP + dTDP in the cytosol. DTMP Kinase (EC 2.7.4.12, 2.7.4.13, 2.7.4.9), no gene assigned. Rhea 13520; KEGG R02094; MetaNetX MNXR97804.
- AMP + dTTP <-> ADP + dTDP in the cytosol. adenylate kinase (dTTP), encoded by 754333.3.3590_17.peg.
- ATP + dTDP <-> ADP + dTTP in the cytosol. Nucleoside-Diphosphate Kinase (ATP:dTDP) (EC 2.7.4.6), encoded by ESO_RS0101580. Rhea 27685; KEGG R02093; MetaNetX MNXR101937.
- Guanosine 3-diphosphate 5-triphosphate + Water -> proton + hydrogenphosphate + Guanosine 3,5-bis(diphosphate) in the cytosol. guanosine-5-triphosphate,3-diphosphate diphosphatase (EC 3.6.1.40), encoded by ESO_RS0104880. MetaNetX MNXR69191.
- Water + Guanosine 3,5-bis(diphosphate) -> GDP + Diphosphate in the cytosol. guanosine-3,5-bis(diphosphate) 3-diphosphatase (EC 3.1.7.2), encoded by ESO_RS0101270 or ESO_RS0118615. MetaNetX MNXR69771.
- Water + Inosine -> Hypoxanthine + D-ribose in the cytosol. Inosine hydrolase (EC 3.2.2.8), encoded by ESO_RS0106515 or ESO_RS0114555. MetaNetX MNXR69281.
- ATP + GDP <-> ADP + GTP in the cytosol. Nucleoside-Diphosphate Kinase (ATP:GDP) (EC 2.7.4.6), encoded by ESO_RS0101580. Rhea 27689; KEGG R00330; MetaNetX MNXR96119.
- dAMP(2-) + Water -> 2-deoxyadenosine + hydrogenphosphate in the cytosol. 5-Nucleotidase (dAMP) (EC 3.1.3.5, 3.1.3.89), encoded by ESO_RS0116865. Rhea 29374; KEGG R02088; MetaNetX MNXR102036.
- 2-deoxyadenosine + Water + proton -> Deoxyinosine + Ammonium in the cytosol. Deoxyadenosine Deaminase (EC 3.5.4.4), encoded by ESO_RS0119885. Rhea 28193; KEGG R02556; MetaNetX MNXR97076.
- AMP + Water -> Adenosine + hydrogenphosphate in the cytosol. 5-Nucleotidase (AMP) (EC 3.1.3.5), encoded by ESO_RS0116865. Rhea 29378; KEGG R00183; MetaNetX MNXR102037.
- dGMP + Water -> Deoxyguanosine + hydrogenphosphate in the cytosol. 5-Nucleotidase (dGMP) (EC 3.1.3.5, 3.1.3.89), encoded by ESO_RS0116865. Rhea 29382; KEGG R01968; MetaNetX MNXR102038.
- ADP + Reduced thioredoxin -> dADP + Water + Oxidized thioredoxin in the cytosol. Ribonucleoside-Diphosphate Reductase (ADP) (EC 1.17.4.1), encoded by (ESO_RS0107770 and ESO_RS0107765 and ESO_RS0107760) or ESO_RS0116350. KEGG R02017; MetaNetX MNXR104060.
- AMP + dATP <-> ADP + dADP in the cytosol. adenylate kinase (dATP), encoded by 754333.3.3590_17.peg.
- dATP + GMP <-> dADP + GDP in the cytosol. guanylate kinase (GMPdATP) (EC 2.7.4.8), encoded by ESO_RS0101260. MetaNetX MNXR69139.
- ATP + dADP <-> ADP + dATP in the cytosol. Nucleoside-Diphosphate Kinase (ATP:dADP) (EC 2.7.4.6), encoded by ESO_RS0101580. Rhea 27677; KEGG R01137; MetaNetX MNXR101940.
- ATP + dAMP(2-) <-> ADP + dADP in the cytosol. ATP:AMP Phosphotransferase Ec:2.7.4.11, encoded by ESO_RS0116835. MetaNetX MNXR68634.
- GDP + Reduced thioredoxin -> dGDP + Water + Oxidized thioredoxin in the cytosol. Ribonucleoside-Diphosphate Reductase (GDP) (EC 1.17.4.1), encoded by (ESO_RS0107765 and ESO_RS0107770 and ESO_RS0107760) or ESO_RS0116350. KEGG R02019; MetaNetX MNXR104062.
- Reduced thioredoxin + UDP -> dUDP + Water + Oxidized thioredoxin in the cytosol. Ribonucleoside-Diphosphate Reductase (UDP) (EC 1.17.4.1), encoded by (ESO_RS0107760 and ESO_RS0107765 and ESO_RS0107770) or ESO_RS0116350. KEGG R02018; MetaNetX MNXR104066.
- ATP + Reduced thioredoxin -> dATP + Water + Oxidized thioredoxin in the cytosol. ribonucleoside-triphosphate reductase (ATP) (EC 1.17.4.2), encoded by ESO_RS0110360. KEGG R02014; MetaNetX MNXR104070.
- GTP + Reduced thioredoxin -> dGTP + Water + Oxidized thioredoxin in the cytosol. ribonucleoside-triphosphate reductase (GTP) (EC 1.17.4.2), encoded by ESO_RS0110360. KEGG R02020; MetaNetX MNXR104073.
- ATP + proton + sulfate -> 5-adenylyl sulfate(2-) + Diphosphate in the cytosol. Sulfate Adenylyltransferase (EC 2.7.7.4), encoded by 754333.3.3987_10.peg or 754333.3.3988_9.peg. KEGG R00529; MetaNetX MNXR104240.
- 5-adenylyl sulfate(2-) + ATP -> ADP + proton + Phosphoadenosine phosphosulfate in the cytosol. Adenylyl-Sulfate Kinase (EC 2.7.1.25), encoded by 754333.3.3989.peg. Rhea 24155; KEGG R00509; MetaNetX MNXR95159.
- ATP + Thymidine -> ADP + dTMP + proton in the cytosol. Thymidine Kinase (ATP:Thymidine) (EC 2.7.1.145, 2.7.1.21), encoded by ESO_RS0103035. KEGG R01567; MetaNetX MNXR104885.
- L-aspartate + GTP + IMP -> N6-(1,2-Dicarboxyethyl)-AMP + GDP + 2 proton + hydrogenphosphate in the cytosol. Adenylosuccinate Synthase (EC 6.3.4.4), encoded by 754333.3.2055.peg. Rhea 15756; KEGG R01135; MetaNetX MNXR95495.
- Cytidine + ITP(3-) -> CMP + proton + IDP(3-) in the cytosol. ITPcytidine 5-phosphotransferase (EC 2.7.4.14), encoded by ESO_RS0101025. MetaNetX MNXR73711.
- ATP + IDP(3-) <-> ADP + ITP(3-) in the cytosol. Nucleoside-Diphosphate Kinase (ATP:IDP) (EC 2.7.4.6), encoded by ESO_RS0101580. Rhea 30350; KEGG R00722; MetaNetX MNXR101941.
- ATP + GMP <-> ADP + GDP in the cytosol. Guanylate Kinase (GMP:ATP) (EC 2.7.4.8), encoded by ESO_RS0101260. Rhea 20783; KEGG R00332; MetaNetX MNXR100144.
- GMP + 2 proton + Nicotinamide adenine dinucleotide phosphate - reduced -> IMP + Nicotinamide adenine dinucleotide phosphate + Ammonium in the cytosol. GMP Reductase (EC 1.7.1.7), encoded by 754333.3.1322.peg or 754333.3.1323.peg. Rhea 17188; KEGG R01134; MetaNetX MNXR100382.
- Water + IMP + Nicotinamide adenine dinucleotide -> proton + Nicotinamide adenine dinucleotide - reduced + Xanthosine 5-phosphate in the cytosol. IMP Dehydrogenase (EC 1.1.1.205), encoded by 754333.3.356_19.peg. Rhea 11711; KEGG R01130; MetaNetX MNXR100830.
- ATP + L-glutamine + Water + Xanthosine 5-phosphate -> AMP + L-glutamate + GMP + 2 proton + Diphosphate in the cytosol. GMP Synthase (EC 6.3.5.2), encoded by 754333.3.355_17.peg. Rhea 11683; KEGG R01231; MetaNetX MNXR100384.
- GMP + Water -> Guanosine + hydrogenphosphate in the cytosol. 5-Nucleotidase (GMP) (EC 3.1.3.5), encoded by ESO_RS0116865. Rhea 27717; KEGG R01227; MetaNetX MNXR100381.
- Guanosine + Water -> Guanine + D-ribose in the cytosol. Guanosine ribohydrolase (EC 3.2.2.1), encoded by ESO_RS0114555 or ESO_RS0106515. MetaNetX MNXR69180.
- ATP + Guanosine -> ADP + GMP + proton in the cytosol. guanosine kinase (EC 2.7.1.73), encoded by ESO_RS0116850. MetaNetX MNXR2817.
- Water + Xanthosine 5-phosphate -> hydrogenphosphate + xanthosine in the cytosol. 5-Nucleotidase (XMP) (EC 3.1.3.5), encoded by ESO_RS0116865. Rhea 28533; KEGG R02719; MetaNetX MNXR102029.
- Water + xanthosine -> D-ribose + Xanthine in the cytosol. Xanthosine hydrolase (EC 3.2.2.8), encoded by ESO_RS0106515 or ESO_RS0114555. MetaNetX MNXR70077.

Subsystem: Nucleotide interconversion